# Cardiolipin Biosynthesis CL(10:0/12:0/i-13:0/24:0) (SMP0176797, PW178489)

Organism: Homo sapiens
Category: Metabolic

## Summary
Cardiolipin (CL) is an important component of the inner mitochondrial membrane where it constitutes about 20% of the total lipid composition. It is essential for the optimal function of numerous enzymes that are involved in mitochondrial energy metabolism (Wikipedia). Cardiolipin biosynthesis occurs mainly in the mitochondria, but there also exists an alternative synthesis route for CDP-diacylglycerol that takes place in the endoplasmic reticulum. This second route may supplement this pathway. All membrane-localized enzymes are coloured dark green in the image. First, dihydroxyacetone phosphate (or glycerone phosphate) from glycolysis is used by the cytosolic enzyme glycerol-3-phosphate dehydrogenase [NAD(+)] to synthesize sn-glycerol 3-phosphate. Second, the mitochondrial outer membrane enzyme glycerol-3-phosphate acyltransferase esterifies an acyl-group to the sn-1 position of sn-glycerol 3-phosphate to form 1-acyl-sn-glycerol 3-phosphate (lysophosphatidic acid or LPA). Third, the enzyme 1-acyl-sn-glycerol-3-phosphate acyltransferase converts LPA into phosphatidic acid (PA or 1,2-diacyl-sn-glycerol 3-phosphate) by esterifying an acyl-group to the sn-2 position of the glycerol backbone. PA is then transferred to the inner mitochondrial membrane to continue cardiolipin synthesis. Fourth, magnesium-dependent phosphatidate cytidylyltransferase catalyzes the conversion of PA into CDP-diacylglycerol. Fifth, CDP-diacylglycerol--glycerol-3-phosphate 3-phosphatidyltransferase synthesizes phosphatidylglycerophosphate (PGP). Sixth, phosphatidylglycerophosphatase and protein-tyrosine phosphatase dephosphorylates PGP to form phosphatidylglycerol (PG). Last, cardiolipin synthase catalyzes the synthesis of cardiolipin by transferring a phosphatidyl group from a second CDP-diacylglycerol to PG. It requires a divalent metal cation cofactor.

## Reactions among these elements
1. Dihydroxyacetone phosphate + NADH => Glycerol 3-phosphate + NAD; catalyst: Glycerol-3-phosphate dehydrogenase [NAD(+)], cytoplasmic (GPD1)
2. Decanoyl-CoA + Glycerol 3-phosphate => Coenzyme A + LysoPA(10:0/0:0); catalyst: Glycerol-3-phosphate acyltransferase (GPAM), glycerol-3-phosphate acyltransferase
3. LysoPA(10:0/0:0) + Lauroyl-CoA => Coenzyme A + PA(10:0/12:0); catalyst: 1-Acyl-sn-glycerol-3-phosphate acyltransferase epsilon

## Proteins
Glycerol-3-phosphate dehydrogenase [NAD(+)], cytoplasmic (GPD1, P21695); 1-Acyl-sn-glycerol-3-phosphate acyltransferase epsilon (AGPAT5, Q9NUQ2); Phosphatidate cytidylyltransferase 2 (CDS2, O95674); CDP-diacylglycerol--glycerol-3-phosphate 3-phosphatidyltransferase, mitochondrial (PGS1, Q32NB8); Phosphatidylglycerophosphatase and protein-tyrosine phosphatase 1 (PTPMT1, Q8WUK0); Cardiolipin synthase (CRLS1, Q9UJA2); Glycerol-3-phosphate acyltransferase

## Genes in the diagram
GPAM

## Metabolites
CDP-DG(10:0/12:0); Coenzyme A; Cytidine monophosphate; Cytidine triphosphate; Decanoyl-CoA; Dihydroxyacetone phosphate; Glycerol 3-phosphate; Hydrogen Ion; Lauroyl-CoA; LysoPA(10:0/0:0); NAD; NADH; PA(10:0/12:0); PG(16:0/16:0); PGP(10:0/12:0); Phosphate; Pyrophosphate; Water

## References
PMID 16678169, PMID 21173190, PMID 22409430, PMID 18238778, PMID 24549054, PMID 7772607, PMID 14702039, PMID 17974005